Pathway: Lysine biosynthesis - Erythrobacter sp. SDW2
KEGG pathway erys00300
Organism: Erythrobacter sp. SDW2 (Prokaryotes > Bacteria > Alphaproteobacteria > Erythrobacter)
Derived from the reference map by orthology, which does not show that the pathway is active here.
Only part of this genome's gene assignments is listed here.
Class: Metabolism > Amino acid metabolism

Lysine biosynthesis, succinyl-DAP pathway, aspartate => lysine (module M00016, complete in this genome)
Step 1: L-Aspartate => 4-Phospho-L-aspartate. Reaction R00480.
Step 2: 4-Phospho-L-aspartate => L-Aspartate 4-semialdehyde. Reaction R02291.
Step 3: L-Aspartate 4-semialdehyde => (2S,4S)-4-Hydroxy-2,3,4,5-tetrahydrodipicolinate. L-Aspartate 4-semialdehyde + Pyruvate <=> (2S,4S)-4-Hydroxy-2,3,4,5-tetrahydrodipicolinate + H2O (R10147, EC 4.3.3.7). Catalysed by 4-hydroxy-tetrahydrodipicolinate synthase: dapA (LY632_07020).
Step 4: (2S,4S)-4-Hydroxy-2,3,4,5-tetrahydrodipicolinate => 2,3,4,5-Tetrahydrodipicolinate. 2,3,4,5-Tetrahydrodipicolinate + NAD+ + H2O <=> (2S,4S)-4-Hydroxy-2,3,4,5-tetrahydrodipicolinate + NADH + H+ (R04198, EC 1.17.1.8). Catalysed by 4-hydroxy-tetrahydrodipicolinate reductase: dapB (LY632_00025). Alternatively: 2,3,4,5-Tetrahydrodipicolinate + NADP+ + H2O <=> (2S,4S)-4-Hydroxy-2,3,4,5-tetrahydrodipicolinate + NADPH + H+ (R04199, EC 1.17.1.8). Catalysed by 4-hydroxy-tetrahydrodipicolinate reductase: dapB.
Step 5: 2,3,4,5-Tetrahydrodipicolinate => N-Succinyl-2-L-amino-6-oxoheptanedioate. Succinyl-CoA + 2,3,4,5-Tetrahydrodipicolinate + H2O <=> CoA + N-Succinyl-2-L-amino-6-oxoheptanedioate (R04365, EC 2.3.1.117). Catalysed by 2,3,4,5-tetrahydropyridine-2,6-dicarboxylate N-succinyltransferase: dapD (LY632_04945).
Step 6: N-Succinyl-2-L-amino-6-oxoheptanedioate <=> N-Succinyl-LL-2,6-diaminoheptanedioate. Reaction R04475.
Step 7: N-Succinyl-LL-2,6-diaminoheptanedioate => LL-2,6-Diaminoheptanedioate. N-Succinyl-LL-2,6-diaminoheptanedioate + H2O <=> Succinate + LL-2,6-Diaminoheptanedioate (R02734, EC 3.5.1.18). Catalysed by succinyl-diaminopimelate desuccinylase: dapE (LY632_00045).
Step 8: LL-2,6-Diaminoheptanedioate <=> meso-2,6-Diaminoheptanedioate (R02735, EC 5.1.1.7). Catalysed by diaminopimelate epimerase: dapF (LY632_10350).
Step 9: meso-2,6-Diaminoheptanedioate => L-Lysine. meso-2,6-Diaminoheptanedioate <=> L-Lysine + CO2 (R00451, EC 4.1.1.20). Catalysed by diaminopimelate decarboxylase: lysA (LY632_12175).

Modules complete in this genome
* Lysine biosynthesis, succinyl-DAP pathway, aspartate => lysine (M00016)
